Pathway: Tyrosine metabolism - Pectobacterium atrosepticum 21A
KEGG pathway pato00350
Organism: Pectobacterium atrosepticum 21A (Prokaryotes > Bacteria > Enterobacteria > Pectobacterium)
Genes are placed on KEGG's reference pathway by orthology. The organism may not use every step.
Class: Metabolism > Amino acid metabolism

[Reactions]
L-Tyrosine <=> 3-(4-Hydroxyphenyl)pyruvate. L-Tyrosine + 2-Oxoglutarate <=> 3-(4-Hydroxyphenyl)pyruvate + L-Glutamate (R00734, EC 2.6.1.1, 2.6.1.57, 2.6.1.9). Catalysed by aspartate aminotransferase: aatA (GZ59_45840); aspartate aminotransferase: aspC (GZ59_20210); histidinol-phosphate aminotransferase: GZ59_23110, hisC (GZ59_19780); aromatic-amino-acid transaminase: tyrB (GZ59_36990).
2,4-Dihydroxyhept-2-enedioate => Succinate semialdehyde. Succinate semialdehyde + Pyruvate <=> 2,4-Dihydroxyhept-2-enedioate (R01647, EC 4.1.2.52). Catalysed by 4-hydroxy-2-oxoheptanedioate aldolase: hpcH (GZ59_14640).
Succinate semialdehyde => Succinate. Succinate semialdehyde + NAD+ + H2O <=> Succinate + NADH + H+ (R00713, EC 1.2.1.16). Catalysed by succinate-semialdehyde dehydrogenase / glutarate-semialdehyde dehydrogenase: gabD (GZ59_25460), GZ59_03120.
Succinate semialdehyde => Succinate. Succinate semialdehyde + NADP+ + H2O <=> Succinate + NADPH + H+ (R00714, EC 1.2.1.16, 1.2.1.79). Catalysed by succinate-semialdehyde dehydrogenase / glutarate-semialdehyde dehydrogenase: gabD, GZ59_03120.
(R)-3-(4-Hydroxyphenyl)lactate <=> 3-(4-Hydroxyphenyl)pyruvate. (R)-3-(4-Hydroxyphenyl)lactate + NAD+ <=> 3-(4-Hydroxyphenyl)pyruvate + NADH + H+ (R03337, EC 1.1.1.237). Catalysed by hydroxycarboxylate dehydrogenase B: GZ59_15650.
(R)-3-(4-Hydroxyphenyl)lactate <=> 3-(4-Hydroxyphenyl)pyruvate. (R)-3-(4-Hydroxyphenyl)lactate + NADP+ <=> 3-(4-Hydroxyphenyl)pyruvate + NADPH + H+ (R03339, EC 1.1.1.237). Catalysed by hydroxycarboxylate dehydrogenase B: GZ59_15650.
3,4-Dihydroxyphenylethyleneglycol <=> 3,4-Dihydroxymandelaldehyde. 3,4-Dihydroxyphenylethyleneglycol + NAD+ <=> 3,4-Dihydroxymandelaldehyde + NADH + H+ (R04880, EC 1.1.1.1). Catalysed by S-(hydroxymethyl)glutathione dehydrogenase / alcohol dehydrogenase: adhC (GZ59_18460); acetaldehyde dehydrogenase / alcohol dehydrogenase: adhE (GZ59_22360).

[Compounds on the reference map, across all species]
Pyruvate; Succinate; L-Tyrosine; Fumarate; Phenol; Acetoacetate; Succinate semialdehyde; 3,4-Dihydroxy-L-phenylalanine; Tyramine; Hydroquinone; Homogentisate; L-Noradrenaline; 2,5-Dihydroxybenzoate; 4-Hydroxyphenylacetate; L-Adrenaline; 4-Coumarate; Dopaquinone; 4-Maleylacetoacetate; 3,5-Diiodo-L-tyrosine; 4-Fumarylacetoacetate; 3,4-Dihydroxyphenylacetate; 3-(4-Hydroxyphenyl)pyruvate; Maleic acid; L-Dopachrome; Thyroxine; Rosmarinate; Maleylpyruvate; N-Methyltyramine; Triiodothyronine; 3-Fumarylpyruvate; 3-Iodo-L-tyrosine; 2-Oxohept-3-enedioate; 4-Chlorophenylacetate; Dopamine; 4-Hydroxyphenylacetaldehyde; (R)-3-(4-Hydroxyphenyl)lactate; 3,4-Dihydroxyphenylacetaldehyde; 3-(3,4-Dihydroxyphenyl)pyruvate; 5-Carboxy-2-oxohept-3-enedioate; 5,6-Dihydroxyindole-2-carboxylate; 5-Carboxymethyl-2-hydroxymuconate; 3-Amino-3-(4-hydroxyphenyl)propanoate; 2-Hydroxy-5-carboxymethylmuconate semialdehyde; 4-(L-Alanin-3-yl)-2-hydroxy-cis,cis-muconate 6-semialdehyde; 5-(L-Alanin-3-yl)-2-hydroxy-cis,cis-muconate 6-semialdehyde; 4-Hydroxyphenylacetyl-CoA; 2-Hydroxy-3-(4-hydroxyphenyl)propenoate; 3,4-Dihydroxyphenylethyleneglycol; 3,4-Dihydroxymandelaldehyde; 5,6-Dihydroxyindole; Indole-5,6-quinone; 3,4-Dihydroxymandelate; 3-Methoxy-4-hydroxyphenylacetaldehyde; Homovanillate; 3-Methoxy-4-hydroxyphenylglycolaldehyde; 3-Methoxy-4-hydroxymandelate; Gentisate aldehyde; 3-Methoxytyramine; L-Metanephrine; L-Normetanephrine; 3-Hydroxyphenylacetate; 3-Methoxy-4-hydroxyphenylethyleneglycol; 4-Hydroxyphenylacetylglutamic acid; p-Hydroxyphenylacetylglycine; 2-Hydroxyhepta-2,4-dienedioate; 2-Carboxy-2,3-dihydro-5,6-dihydroxyindole; 4-Hydroxyphenylethanol; Salidroside; Stizolobate; Stizolobinate; Hordenine; 2,4-Dihydroxyhept-2-enedioate; 3,4-Dihydroxyphenylpropanoate; Cysteinyldopa; Phaeomelanin; Eumelanin; 5,6-Indolequinone-2-carboxylic acid; (R)-3-(3,4-Dihydroxyphenyl)lactate

[Related pathways]
Citrate cycle (TCA cycle); Phenylalanine metabolism; Phenylalanine, tyrosine and tryptophan biosynthesis; Pyruvate metabolism; Dioxin degradation; Butanoate metabolism
